Riboflavin metabolism in Campylobacter jejuni subsp. jejuni NCTC 11168 = ATCC 700819
Subsystem of Campylobacter_jejuni_subsp._jejuni_NCTC_11168_SEED_model (dengxiao01/model_contorl), a genome-scale metabolic model of Campylobacter jejuni subsp. jejuni NCTC 11168 = ATCC 700819. It holds 8 reactions and 6 genes.
The model file names no subsystems; reactions are grouped by the subsystem or pathway that their identifiers have in BiGG, VMH, KEGG or MetaCyc, so a group may be only a fragment of its pathway.

1. mnxr188167c3, EC 3.5.4.25
   GTP + 3 H2O => 2,5-diamino-6-hydroxy-4-(5-phosphoribosylamino)-pyrimidine + diphosphate + 2 H(+) + formate  (cytoplasm)
   Genes: peg.533 or peg.924

2. mnxr189560c3, EC 3.5.4.26
   2,5-diamino-6-hydroxy-4-(5-phosphoribosylamino)-pyrimidine + H(+) + H2O => 5-amino-6-(5-phospho-D-ribosylamino)uracil + NH4(+)  (cytoplasm)
   Genes: peg.1637

3. mnxr190887c3, EC 4.1.99.12
   D-ribulose 5-phosphate => 1-deoxy-L-glycero-tetrulose 4-phosphate + H(+) + formate  (cytoplasm)
   Genes: peg.924

4. mnxr190029c3, EC 2.5.1.78
   1-deoxy-L-glycero-tetrulose 4-phosphate + 5-amino-6-(D-ribitylamino)uracil <=> 6,7-dimethyl-8-(1-D-ribityl)lumazine + H(+) + phosphate + 2 H2O  (cytoplasm)
   Genes: peg.351

5. mnxr192030c3, EC 2.5.1.9
   2 6,7-dimethyl-8-(1-D-ribityl)lumazine + H(+) => riboflavin + 5-amino-6-(D-ribitylamino)uracil  (cytoplasm)
   Genes: peg.1143

6. mnxr192610c3, EC 2.7.1.26
   FMN + H(+) + ADP <=> riboflavin + ATP  (cytoplasm)
   Genes: peg.550

7. mnxr192639c3, EC 2.7.7.2
   FMN + H(+) + ATP => FAD + diphosphate  (cytoplasm)
   Genes: peg.550

8. mnxr96145c3, EC 3.1.3.-, 3.1.3.104
   5-amino-6-(5-phospho-D-ribitylamino)uracil + H2O => 5-amino-6-(D-ribitylamino)uracil + phosphate  (cytoplasm)

Genes: peg.533, peg.924, peg.1637, peg.351, peg.1143, peg.550